Quorum sensing - Paraburkholderia sp. 22B1P
KEGG pathway pazz02024
Organism: Paraburkholderia sp. 22B1P (Prokaryotes > Bacteria > Betaproteobacteria > Paraburkholderia)
Projected from a reference pathway through KEGG orthologs, so not all of it need apply to this organism.
Only part of this genome's gene assignments is listed here.
Class: Cellular Processes > Cellular community - prokaryotes

Quorum sensing (QS) is a regulatory system that allows bacteria to share information about cell density and adjust gene expression accordingly. All QS bacteria produce and release chemical signal molecules called autoinducers (AIs) that increase in concentration as a function of cell density. The most commonly studied AIs belong to one of the following three categories: acylated homoserine lactones, also referred to as AI-1, used by Gram-negative bacteria; peptide signals, used by Gram-positive bacteria; and AI-2, used by both Gram-negative and Gram-positive bacteria. QS can be divided into at least 4 steps: production of AIs by the bacterial cell; release of AIs, either actively or passively, into the surrounding environment; recognition of AIs by specific receptors; and leading to changes in gene regulation once they exceed a threshold concentration. The processes controlled by QS include virulence, competence, conjugation, antibiotic production, motility, sporulation, and biofilm formation.

[Interactions and regulation (reference wiring, genes placed by orthology)]
* PBP221_15580 [qseC] activates kdpE by phosphorylation.

[Genes]
* PBP221_10530: phospholipase C, phosphocholine-specific [K01114; EC 3.1.4.3]
* PBP221_44530: alkaline phosphatase family protein [K01114; EC 3.1.4.3]
* PBP221_46800: phospholipase C, phosphocholine-specific [K01114; EC 3.1.4.3]
* PBP221_70830: phospholipase C, phosphocholine-specific [K01114; EC 3.1.4.3]
* PBP221_77630: alkaline phosphatase family protein [K01114; EC 3.1.4.3]
* PBP221_84240: alkaline phosphatase family protein [K01114; EC 3.1.4.3]
* ribA (PBP221_43730): (GenBank) GTP cyclohydrolase II [K01497; EC 3.5.4.25]
* aroG (PBP221_26890): (GenBank) 3-deoxy-7-phosphoheptulonate synthase AroG [K01626; EC 2.5.1.54]
* PBP221_33500: 3-deoxy-7-phosphoheptulonate synthase [K01626; EC 2.5.1.54]
* trpE (PBP221_28820): (GenBank) anthranilate synthase component I [K01657; EC 4.1.3.27]
* PBP221_28830: aminodeoxychorismate\/anthranilate synthase component II [K01658; EC 4.1.3.27]
* PBP221_05490: AMP-binding protein [K01897; EC 6.2.1.3]
* PBP221_19710: AMP-binding protein [K01897; EC 6.2.1.3]
* PBP221_28680: long-chain fatty acid--CoA ligase [K01897; EC 6.2.1.3]
* PBP221_68870: AMP-binding protein [K01897; EC 6.2.1.3]
* PBP221_09890: branched-chain amino acid ABC transporter permease [K01998]
* PBP221_02320: ABC transporter substrate-binding protein [K01999]
* PBP221_39190: branched-chain amino acid ABC transporter substrate-binding protein [K01999]
* PBP221_64410: branched-chain amino acid ABC transporter substrate-binding protein [K01999]
* PBP221_70430: ABC transporter substrate-binding protein [K01999]
* PBP221_81060: branched-chain amino acid ABC transporter substrate-binding protein [K01999]
* PBP221_82340: ABC transporter substrate-binding protein [K02035]
* PBP221_40870: ABC transporter permease [K02053]
* PBP221_75690: ABC transporter permease [K02053]
* PBP221_10990: ABC transporter substrate-binding protein [K02055]
* PBP221_45770: extracellular solute-binding protein [K02055]
* PBP221_75650: extracellular solute-binding protein [K02055]
* flhC (PBP221_15910): flagellar transcriptional activator FlhC [K02402]
* flhC (PBP221_21020): flagellar transcriptional activator FlhC [K02402]
* flhC (PBP221_31790): flagellar transcriptional activator FlhC [K02402]
* flhC (PBP221_51320): flagellar transcriptional activator FlhC [K02402]
* secA (PBP221_28460): (GenBank) preprotein translocase subunit SecA [K03070; EC 7.4.2.8]
* secB (PBP221_02820): preprotein translocase subunit SecB [K03071]
* secE (PBP221_30430): preprotein translocase subunit SecE [K03073]
* secG (PBP221_22400): preprotein translocase subunit SecG [K03075]
* secY (PBP221_30090): preprotein translocase subunit SecY [K03076]
* ffh (PBP221_28250): (GenBank) signal recognition particle protein [K03106; EC 3.6.5.4]
* ftsY (PBP221_03220): fused signal recognition particle receptor [K03110]
* yajC (PBP221_27080): preprotein translocase subunit YajC [K03210]
* yidC (PBP221_33030): YidC/Oxa1 family membrane protein insertase [K03217]
* hfq (PBP221_11880): host factor-I protein [K03666]
* hfq (PBP221_19790): host factor-I protein [K03666]
* PBP221_15580: ATP-binding protein [K07645; EC 2.7.13.3]
* kdpE (PBP221_22710): two-component system, OmpR family, KDP operon response regulator KdpE [K07667]
* ribD (PBP221_06730): (GenBank) bifunctional diaminohydroxyphosphoribosylaminopyrimidine deaminase\/5-amino-6-(5-phosphoribosylamino)uracil reductase RibD [K11752; EC 3.5.4.26, 1.1.1.193]
* PBP221_25230: glycosyltransferase family 2 protein [K12990; EC 2.4.1.-]
* PBP221_54750: acyl-homoserine-lactone synthase [K13060; EC 2.3.1.184]
* pdeR (PBP221_47640): (GenBank) cyclic di-GMP phosphodiesterase [K14051; EC 3.1.4.52]
* PBP221_36530: ABC transporter permease subunit [K15582]
* PBP221_10170: efflux transporter outer membrane subunit [K18139]
* PBP221_81320: efflux transporter outer membrane subunit [K18139]
